# D-Amino acid metabolism - Saccharolobus islandicus M.16.27
KEGG pathway sim00470
Organism: Saccharolobus islandicus M.16.27 (Prokaryotes > Archaea > Thermoproteota > Saccharolobus)
Projected from a reference pathway through KEGG orthologs, so not all of it need apply to this organism.
Class: Metabolism > Metabolism of other amino acids

[Reactions]
* 2,5-Dioxopentanoate => 2-Oxoglutarate. 2,5-Dioxopentanoate + NADP+ + H2O <=> 2-Oxoglutarate + NADPH + H+ (R00264, EC 1.2.1.26). Catalysed by 2,5-dioxopentanoate dehydrogenase: M1627_2325.
* D-Glutamine => D-Glutamate. D-Glutamine + H2O <=> D-Glutamate + Ammonia (R01579, EC 3.5.1.2). Catalysed by phosphoribosylformylglycinamidine synthase subunit PurQ / glutaminase: M1627_1619.
* N-Acetyl-D-glutamate <=> N-Acetyl-L-glutamate (R13097, EC 5.1.1.25). Catalysed by L-Ala-D/L-Glu epimerase / N-acetyl-D-glutamate racemase: M1627_0893.
